One subsystem of bsubtilis (hollowjellyfish0405/GEM-Analysis-gapseq-AlphaGEM-Zebrafish), a genome-scale metabolic model of an organism or community that the file does not name: 16 reactions and 3 genes.

reaction | equation | compartment | EC | gene rule | PMID
ATP:2'-deoxy-5-hydroxymethylcytidine-5'-diphosphate phosphotransferase | ATP + 2'-Deoxy-5-hydroxymethylcytidine-5'-diphosphate <=> ADP + 2'-Deoxy-5-hydroxymethylcytidine-5'-triphosphate | cytosol | 2.7.4.6 | sp_P31103_P31103 | -
ATP:UDP phosphotransferase | ATP + UDP <=> ADP + UTP | cytosol | 2.7.4.6 | sp_P31103_P31103 | -
ATP:GDP phosphotransferase | ATP + GDP <=> ADP + GTP | cytosol | 2.7.4.6 | sp_P31103_P31103 | -
ATP:nucleoside-diphosphate phosphotransferase | ATP + NDP <=> ADP + NTP | cytosol | 2.7.4.6 | sp_P31103_P31103 | -
ATP:GTP 3'-diphosphotransferase | ATP + GTP => 2 H+ + AMP + Guanosine 5'-triphosphate,3'-diphosphate | cytosol | 2.7.6.5 | sp_O31611_O31611 or sp_O54408_O54408 | -
Guanosine 3'-diphosphate 5'-triphosphate 5'-phosphohydrolase | H2O + Guanosine 5'-triphosphate,3'-diphosphate => Phosphate + H+ + Guanosine 3',5'-bis(diphosphate) | cytosol | 3.6.1.40 | - | -
guanosine-3',5'-bis(diphosphate) 3'-diphosphohydrolase | H2O + Guanosine 3',5'-bis(diphosphate) => PPi + GDP | cytosol | 3.1.7.2 | sp_O54408_O54408 | -
ATP:CDP phosphotransferase | ATP + CDP <=> ADP + CTP | cytosol | 2.7.4.6 | sp_P31103_P31103 | -
ATP:IDP phosphotransferase | ATP + IDP <=> ADP + ITP | cytosol | 2.7.4.6 | sp_P31103_P31103 | -
ATP:dADP phosphotransferase | ATP + dADP <=> ADP + dATP | cytosol | 2.7.4.6 | sp_P31103_P31103 | -
ATP:dGDP phosphotransferase | ATP + dGDP <=> ADP + dGTP | cytosol | 2.7.4.6 | sp_P31103_P31103 | -
ATP:dTDP phosphotransferase | ATP + dTDP <=> ADP + TTP | cytosol | 2.7.4.6 | sp_P31103_P31103 | -
ATP:dCDP phosphotransferase | ATP + dCDP <=> ADP + dCTP | cytosol | 2.7.4.6 | sp_P31103_P31103 | -
ATP:dUDP phosphotransferase | ATP + dUDP <=> ADP + dUTP | cytosol | 2.7.4.6 | sp_P31103_P31103 | -
ATP:dIDP phosphotransferase | ATP + dIDP <=> ADP + dITP | cytosol | 2.7.4.6 | sp_P31103_P31103 | -
GDP diphosphokinase | ATP + GDP => 2 H+ + AMP + Guanosine 3',5'-bis(diphosphate) | cytosol | 2.7.6.5 | sp_O31611_O31611 or sp_O54408_O54408 | -

Genes: sp_P31103_P31103, sp_O54408_O54408, sp_O31611_O31611

Subsystem: ppGpp biosynthesis